CAG-269_sp904384245 (ParkinsonLab/Chicken_microbiome): purine ribonucleosides degradation
Organism: an organism or community that the file does not name
3 reactions and 1 gene.

reaction | equation | compartment | EC | gene rule | PMID
rxn01446_c0: Deoxyguanosine:orthophosphate ribosyltransferase | Phosphate + Deoxyguanosine ⇌ deoxyribose-1-phosphate + Guanine | cytosol | 2.4.2.2, 2.4.2.4 | k141_368_8891_10186 | -
rxn01799_c0: deoxyuridine:orthophosphate 2-deoxy-D-ribosyltransferase | Phosphate + Deoxyuridine ⇌ deoxyribose-1-phosphate + Uracil | cytosol | 2.4.2.2, 2.4.2.4 | k141_368_8891_10186 | -
rxn01985_c0: Deoxyinosine:orthophosphate ribosyltransferase | Phosphate + Deoxyinosine ⇌ deoxyribose-1-phosphate + HYXN | cytosol | 2.4.2.2, 2.4.2.4 | k141_368_8891_10186 | -